AGORA2 Acinetobacter baumannii AB210: Butanoate metabolism
Organism: Acinetobacter baumannii AB210
12 reactions and 24 genes.

1. Acetyl-CoA:acetoacetyl-CoA transferase, reversible, EC 2.8.3.8
   Acetoacetyl-CoA + Acetate <=> Acetoacetate + Acetyl-CoA  (cytosol)
   Genes: AB210_RS09020 and unknown gene

2. acetoin dehydrogenase complex, EC 2.3.1.190
   (R)-Acetoin + Coenzyme A + Nicotinamide adenine dinucleotide <=> Acetaldehyde + Acetyl-CoA + proton + Nicotinamide adenine dinucleotide - reduced  (cytosol)
   Genes: AB210_RS08870 and AB210_RS08860 and AB210_RS08865 and AB210_RS08855

3. Acetyl-CoA:butyrate-CoA transferase, reversible, EC 2.8.3.8
   Acetate + Butanoyl-CoA <=> Acetyl-CoA + Butyrate  (cytosol)
   Genes: unknown gene and AB210_RS09020

4. acyl-CoA dehydrogenase (hexanoyl-CoA), EC 1.3.8.1
   proton + trans-Hex-2-enoyl-CoA + Nicotinamide adenine dinucleotide - reduced <=> Hexanoyl-CoA (n-C6:0CoA) + Nicotinamide adenine dinucleotide  (cytosol)
   Genes: AB210_RS22265 or AB210_RS14065 or AB210_RS16590 or AB210_RS14335 or AB210_RS11080 or AB210_RS12425

5. R R butanediol dehydrogenase, EC 1.1.1.4
   R R 2 3 Butanediol + Nicotinamide adenine dinucleotide <=> (R)-Acetoin + proton + Nicotinamide adenine dinucleotide - reduced  (cytosol)
   Genes: AB210_RS08880

6. Hydroxymethylglutaryl-CoA lyase, EC 4.1.3.4
   Hydroxymethylglutaryl-CoA => Acetoacetate + Acetyl-CoA  (cytosol)
   Genes: AB210_RS15940

7. malate decarboxylating oxidoreductase (decarboxylating), EC 1.1.1.83
   D-Malate + Nicotinamide adenine dinucleotide => Carbon dioxide + Nicotinamide adenine dinucleotide - reduced + Pyruvate  (cytosol)
   Genes: AB210_RS08015 and AB210_RS08015

8. acetoacetyl-CoA reductase reversible
   Acetoacetyl-CoA + proton + Nicotinamide adenine dinucleotide phosphate - reduced => (S)-3-hydroxybutanoyl-CoA(4-) + Nicotinamide adenine dinucleotide phosphate  (cytosol)
   Genes: AB210_RS15870

9. (S)-3-Hydroxybutanoyl-coa[c] 3-epimerase, EC 5.1.2.3
   (S)-3-hydroxybutanoyl-CoA(4-) <=> (R)-3-hydroxybutanoyl-CoA(4-)  (cytosol)
   Genes: AB210_RS21840 or AB210_RS13700

10. (S,S)-Butane-2,3-diol:NAD+ oxidoreductase, EC 1.1.1.76
   (S,S)-2,3-Butanediol + Nicotinamide adenine dinucleotide <=> (S)-Acetoin + proton + Nicotinamide adenine dinucleotide - reduced  (cytosol)
   Genes: AB210_RS08880 or AB210_RS08875

11. acyl-CoA dehydrogenase (butanoyl-CoA), EC 1.3.8.1
   crotonoyl-CoA(4-) + proton + Nicotinamide adenine dinucleotide - reduced <=> Butanoyl-CoA + Nicotinamide adenine dinucleotide  (cytosol)
   Genes: (AB210_RS11080 or AB210_RS12425 or AB210_RS14335 or AB210_RS16590 or AB210_RS22265 or AB210_RS14065) or (AB210_RS15295 or AB210_RS19660 or AB210_RS15830 or AB210_RS15885 or AB210_RS11120)

12. acyl-CoA dehydrogenase (butanoyl-CoA)
   Butanoyl-CoA + Flavin adenine dinucleotide oxidized => crotonoyl-CoA(4-) + Flavin adenine dinucleotide reduced  (cytosol)
   Genes: AB210_RS15960